A KEGG organism pathway
Organism: Bacillus velezensis SQR9 (Prokaryotes > Bacteria > Bacilli > Bacillus)
Genes are placed on KEGG's reference pathway by orthology. The organism may not use every step.

[Reactions]
2-Oxo-3-hydroxy-4-phosphobutanoate <=> O-Phospho-4-hydroxy-L-threonine. O-Phospho-4-hydroxy-L-threonine + 2-Oxoglutarate <=> 2-Oxo-3-hydroxy-4-phosphobutanoate + L-Glutamate (R05085, EC 2.6.1.52). Catalysed by phosphoserine aminotransferase: serC (V529_09670).
D-Ribose 5-phosphate + D-Glyceraldehyde 3-phosphate + L-Glutamine => Pyridoxal phosphate. D-Ribose 5-phosphate + D-Glyceraldehyde 3-phosphate + L-Glutamine <=> Pyridoxal phosphate + L-Glutamate + 3 H2O + Orthophosphate (R10089, EC 4.3.3.6). Catalysed by pyridoxal 5'-phosphate synthase pdxS subunit: pdxS (V529_00110); pyridoxal 5'-phosphate synthase pdxT subunit: pdxT (V529_00120).
O-Phospho-4-hydroxy-L-threonine => 4-Hydroxy-L-threonine. O-Phospho-4-hydroxy-L-threonine + H2O <=> 4-Hydroxy-L-threonine + Orthophosphate (R05086, EC 4.2.3.1). Catalysed by threonine synthase: thrC (V529_31980).
Pyridoxal => Pyridoxal phosphate. ATP + Pyridoxal <=> ADP + Pyridoxal phosphate (R00174, EC 2.7.1.35). Catalysed by pyridoxine kinase: thiD (V529_37980).
Pyridoxine => Pyridoxine phosphate. ATP + Pyridoxine <=> ADP + Pyridoxine phosphate (R01909, EC 2.7.1.35). Catalysed by pyridoxine kinase: thiD.
Pyridoxamine => Pyridoxamine phosphate. ATP + Pyridoxamine <=> ADP + Pyridoxamine phosphate (R02493, EC 2.7.1.35). Catalysed by pyridoxine kinase: thiD.

The pathway described above: Vitamin B6 metabolism - Bacillus velezensis SQR9
KEGG pathway bamy00750
Class: Metabolism > Metabolism of cofactors and vitamins

[Modules complete in this genome]
Pyridoxal phosphate biosynthesis, R5P + glyceraldehyde-3P + glutamine => pyridoxal-P (M00916)
